De Novo Triacylglycerol Biosynthesis TG(10:0/i-12:0/i-21:0) (SMP0032088, PW032987)

Organism: Homo sapiens
Category: Metabolic

Summary:
A triglyceride (TG, triacylglycerol, TAG, or triacylglyceride) is an ester derived from glycerol and three fatty acids. Triglycerides are the main constituents of body fat in humans and other animals, as well as vegetable fat. They are also present in the blood to enable the bidirectional transference of adipose fat and blood glucose from the liver, and are a major component of human skin oils. (Wikipedia) De novo biosynthesis of triglycerides is also known as the phosphatidic acid pathway, and it is mainly associated with the liver and adipose tissue. All membrane-localized enzymes are coloured dark green in the image. First, dihydroxyacetone phosphate (or glycerone phosphate) from glycolysis is used by the cytosolic enzyme glycerol-3-phosphate dehydrogenase [NAD(+)] to synthesize sn-glycerol 3-phosphate. Second, the mitochondrial outer membrane enzyme glycerol-3-phosphate acyltransferase esterifies an acyl-group to the sn-1 position of sn-glycerol 3-phosphate to form 1-acyl-sn-glycerol 3-phosphate (lysophosphatidic acid or LPA). The next three steps are localized to the endoplasmic reticulum membrane. The enzyme 1-acyl-sn-glycerol-3-phosphate acyltransferase converts LPA into phosphatidic acid (1,2-diacyl-sn-glycerol 3-phosphate) by esterifying an acyl-group to the sn-2 position of the glycerol backbone. Next, magnesium-dependent phosphatidate phosphatase catalyzes the conversion of phosphatidic acid into diacylglycerol. Last, the enzyme diacylglycerol O-acyltransferase synthesizes triacylglycerol from diacylglycerol and a fatty acyl-CoA.

Reactions:
1. NADH + Dihydroxyacetone phosphate + Hydrogen Ion => NAD + Glycerol 3-phosphate; catalysed by Glycerol-3-phosphate dehydrogenase [NAD(+)], cytoplasmic (GPD1)
2. Decanoyl-CoA + Glycerol 3-phosphate => Coenzyme A + LPA(10:0/0:0); catalysed by Glycerol-3-phosphate acyltransferase 1, mitochondrial (GPAM)
3. Isododecanoyl-CoA + LPA(10:0/0:0) => Coenzyme A + PA(10:0/i-12:0); catalysed by 1-acyl-sn-glycerol-3-phosphate acyltransferase alpha (AGPAT1)
4. Water + PA(10:0/i-12:0) => DG(10:0/i-12:0/0:0) + Phosphate; catalysed by Phosphatidate phosphatase LPIN1 (LPIN1)
5. DG(10:0/i-12:0/0:0) + Isoheneicosanoyl-CoA => Coenzyme A + TG(10:0/i-12:0/i-21:0); catalysed by Diacylglycerol O-acyltransferase 1 (DGAT1)

Linked pathways:
Glycolysis via Dihydroxyacetone phosphate

Proteins:
Glycerol-3-phosphate acyltransferase 1, mitochondrial (GPAM, Q9HCL2); Glycerol-3-phosphate dehydrogenase [NAD(+)], cytoplasmic (GPD1, P21695); 1-acyl-sn-glycerol-3-phosphate acyltransferase alpha (AGPAT1, Q99943); Diacylglycerol O-acyltransferase 1 (DGAT1, O75907); Phosphatidate phosphatase LPIN1 (LPIN1, Q14693)

Metabolites:
Coenzyme A; DG(10:0/i-12:0/0:0); Decanoyl-CoA; Dihydroxyacetone phosphate; Glycerol 3-phosphate; Hydrogen Ion; Isododecanoyl-CoA; Isoheneicosanoyl-CoA; LPA(10:0/0:0); NAD; NADH; PA(10:0/i-12:0); Phosphate; TG(10:0/i-12:0/i-21:0); Water

References:
PMID 18238778, PMID 21873652, PMID 16214399, PMID 8944226, PMID 24549054, PMID 7772607, PMID 14702039, PMID 17974005